Threonine and Lysine Metabolism in an organism or community that the file does not name
Subsystem of ModelinRefCondition_adocbl_c (bgoli/cbmpy-dev), a genome-scale metabolic model of an organism or community that the file does not name. It holds 10 reactions.
The model file names no subsystems; reactions are grouped by the subsystem or pathway that their identifiers have in BiGG, VMH, KEGG or MetaCyc, so a group may be only a fragment of its pathway.

1. homoserine kinase (HSK), EC 2.7.1.39
   ATP + L-Homoserine -> ADP + H+ + O-Phospho-L-homoserine  (cytosol)

2. threonine synthase (THRS), EC 4.2.3.1
   H2O + O-Phospho-L-homoserine -> Phosphate + L-Threonine  (cytosol)

3. succinyl-diaminopimelate desuccinylase (SDPDS), EC 3.5.1.18
   H2O + N-Succinyl-LL-2,6-diaminoheptanedioate -> LL-2,6-Diaminoheptanedioate + Succinate  (cytosol)

4. diaminopimelate epimerase (DAPE), EC 5.1.1.7
   LL-2,6-Diaminoheptanedioate <-> meso-2,6-Diaminoheptanedioate  (cytosol)

5. diaminopimelate decarboxylase (DAPDC), EC 4.1.1.20
   H+ + meso-2,6-Diaminoheptanedioate -> CO2 + L-Lysine  (cytosol)

6. lysine decarboxylase (LYSDC), EC 4.1.1.18
   H+ + L-Lysine -> CO2 + 1,5-Diaminopentane  (cytosol)

7. succinyldiaminopimelate transaminase (SDPTA), EC 2.6.1.17
   2-Oxoglutarate + N-Succinyl-LL-2,6-diaminoheptanedioate <-> L-Glutamate + N-Succinyl-2-L-amino-6-oxoheptanedioate  (cytosol)

8. dihydrodipicolinate synthase (DHDPS)
   Pyruvate + L-Aspartate 4-semialdehyde -> H+ + 2 H2O + 2,3-Dihydrodipicolinate  (cytosol)

9. dihydrodipicolinate reductase (NADPH) (DHDPRy), EC 1.3.1.26
   H+ + NADPH + 2,3-Dihydrodipicolinate -> NADP+ + 2,3,4,5-Tetrahydrodipicolinate  (cytosol)

10. tetrahydrodipicolinate succinylase (THDPS), EC 2.3.1.117
   H2O + 2,3,4,5-Tetrahydrodipicolinate + Succinyl-CoA -> CoA + N-Succinyl-2-L-amino-6-oxoheptanedioate  (cytosol)